2024856.0 (lanl/friendlyNets): genome-scale metabolic model of Roseibacillus sp.
File 2024856.0.xml in the GitHub repository lanl/friendlyNets.

The model has 1007 reactions, 1019 metabolites and 670 genes. Metabolites by compartment: cytosol 946, extracellular space 73.
The model file names no subsystems; reactions are grouped by the subsystem or pathway that their identifiers have in BiGG, VMH, KEGG or MetaCyc, so a group may be only a fragment of its pathway.

Subsystems (reactions, genes):
- Reactions with no subsystem: 233, 196
- Transport: 81, 67
- Exchange and demand reactions: 76, 0
- Purine metabolism: 58, 35
- Pyrimidine metabolism: 37, 26
- Fatty acid biosynthesis: 29, 10
- Arginine and proline metabolism: 23, 21
- Glycine, serine and threonine metabolism: 22, 29
- Cysteine and methionine metabolism: 20, 22
- Porphyrin and chlorophyll metabolism: 19, 10
- Lipopolysaccharide biosynthesis: 18, 11
- Phenylalanine, tyrosine and tryptophan biosynthesis: 17, 16
- Pentose phosphate pathway: 17, 24
- Glycolysis / Gluconeogenesis: 16, 27
- Alanine, aspartate and glutamate metabolism: 16, 24
- Nicotinate and nicotinamide metabolism: 14, 11
- Folate biosynthesis: 13, 16
- Valine, leucine and isoleucine biosynthesis: 13, 11
- Lysine biosynthesis: 13, 8
- Ubiquinone and other terpenoid-quinone biosynthesis: 13, 10
- Citrate cycle (TCA cycle): 12, 11
- Pantothenate and CoA biosynthesis: 12, 9
- Terpenoid backbone biosynthesis: 11, 9
- Pentose and glucuronate interconversions: 10, 10
- Amino sugar and nucleotide sugar metabolism: 10, 9
- Fructose and mannose metabolism: 9, 6
- Histidine metabolism: 9, 13
- Riboflavin metabolism: 9, 5
- Thiamine metabolism: 8, 6
- One carbon pool by folate: 8, 6
- Glyoxylate and dicarboxylate metabolism: 7, 10
- molybdenum cofactor biosynthesis: 7, 6
- Peptidoglycan biosynthesis: 6, 4
- Vitamin B6 metabolism: 6, 5
- Streptomycin biosynthesis: 6, 17
- Pyruvate metabolism: 6, 5
- biotin biosynthesis I: 6, 6
- Carotenoid biosynthesis: 4, 2
- Glycerophospholipid metabolism: 4, 3
- Galactose metabolism: 4, 6
- Biotin metabolism: 4, 3
- superpathway of chorismate metabolism: 3, 2
- Phenylalanine metabolism: 3, 11
- Valine, leucine and isoleucine degradation: 3, 1
- Propanoate metabolism: 3, 7
- D-Glutamine and D-glutamate metabolism: 3, 3
- Glutathione metabolism: 3, 4
- Glycerolipid metabolism: 3, 10
- beta-Alanine metabolism: 3, 6
- staphyloxanthin biosynthesis: 3, 1
- ubiquinol-8 biosynthesis (eukaryotic): 3, 0
- superpathway of branched chain amino acid biosynthesis: 3, 0
- Tyrosine metabolism: 2, 4
- Nitrogen metabolism: 2, 1
- Taurine and hypotaurine metabolism: 2, 2
- Inositol phosphate metabolism: 2, 1
- Carbon fixation in photosynthetic organisms: 2, 2
- Aminobenzoate degradation: 2, 4
- Lipoic acid metabolism: 2, 1
- Lysine degradation: 2, 1
- Methane metabolism: 2, 1
- Phosphonate and phosphinate metabolism: 2, 2
- adenosylcobalamin biosynthesis II (aerobic): 2, 1
- D-Alanine metabolism: 2, 3
- Sulfur metabolism: 2, 5
- Tryptophan metabolism: 2, 1
- thiazole biosynthesis II (aerobic bacteria): 2, 2
- Lipid A-core biosynthesis (E. coli K-12): 2, 0
- superpathway of fatty acid biosynthesis II (plant): 2, 0
- S-methyl-5'-thioadenosine degradation III: 2, 0
- superpathway of (Kdo)2-lipid A biosynthesis: 1, 1
- poly(ribitol phosphate) wall teichoic acid biosynthesis I (B. subtilis): 1, 1
- Cyanoamino acid metabolism: 1, 2
- L-lysine biosynthesis I: 1, 1
- superoxide radicals degradation: 1, 1
- choline-O-sulfate degradation: 1, 15
- rubber biosynthesis: 1, 1
- glycerol degradation V: 1, 2
- Benzoate degradation: 1, 1
- heterolactic fermentation: 1, 1
- ATP biosynthesis: 1, 5
- Starch and sucrose metabolism: 1, 2
- ophiobolin F biosynthesis: 1, 1
- phenylmercury acetate degradation: 1, 1
- aerobic respiration I (cytochrome c): 1, 2
- Selenocompound metabolism: 1, 2
- Caprolactam degradation: 1, 4
- Styrene degradation: 1, 1
- superpathway of histidine, purine, and pyrimidine biosynthesis: 1, 1
- 9-decynoate biosynthesis: 1, 1
- thiamine diphosphate biosynthesis I (E. coli): 1, 2
- Butanoate metabolism: 1, 1
- biotin biosynthesis II: 1, 1
- thiazole biosynthesis I (facultative anaerobic bacteria): 1, 1
- pyruvate fermentation to acetate and lactate I: 1, 5
- methylerythritol phosphate pathway I: 1, 1
- cyanophycin metabolism: 1, 1
- lipoate biosynthesis and incorporation III (Bacillus): 1, 1
- L-lysine degradation VII: 1, 0
- pyridoxal 5'-phosphate biosynthesis II: 1, 0
- fatty acid elongation -- saturated: 1, 0
- mixed acid fermentation: 1, 0

Biomass reaction biomass: 0.00280616 Siroheme + 0.00280616 Zn2+ + 0.00280616 Co2+ + 0.00280616 Cu2+ + 0.0250106 core oligosaccharide lipid A + 0.00280616 Cl- + 0.00280616 Calomide + 0.00280616 Tetrahydrofolate + 0.00280616 Ubiquinone-8 + 0.00280616 Heme + 0.00280616 Fe2+ + 0.0250106 Peptidoglycan polymer (n subunits) + 0.00280616 Menaquinone 8 + 0.00280616 Riboflavin + 0.00280616 NAD + 40.1102 ATP + 0.219088 L-Glutamate + 0.0908319 UTP + 0.00280616 FMN + 0.00280616 Spermidine + 0.00280616 CoA + 0.0311453 phosphatidylethanolamine dioctadecanoyl + 0.0311453 Phosphatidylglycerol dioctadecanoyl + 0.00280616 Sulfate + 0.427934 L-Alanine + DNA replication + 0.00280616 Mn2+ + 0.211073 L-Threonine + 0.00280616 10-Formyltetrahydrofolate + 0.00280616 Pyridoxal phosphate + 0.00280616 BIOT + 0.00280616 ACP + 0.246697 L-Arginine + 0.00280616 S-Adenosyl-L-methionine + 0.0157642 TTP + Protein biosynthesis + 0.135407 GTP + 0.375389 L-Leucine + 0.00280616 GSH + 0.200831 L-Aspartate + 0.184355 L-Proline + 0.0841036 CTP + 0.00280616 2-Demethylmenaquinone 8 + 0.241799 L-Isoleucine + 0.219088 L-Glutamine + 0.00280616 NADP + 0.00280616 5-Methyltetrahydrofolate + 0.00280616 Ca2+ + 0.50987 Glycine + 0.154519 L-Phenylalanine + RNA transcription + 0.00280616 Putrescine + 0.0311453 Stearoylcardiolipin (B. subtilis) + 0.0162769 dCTP + 0.200831 L-Asparagine + 0.127801 L-Methionine + 0.00280616 UDP-N-acetylglucosamine + 0.0157642 dATP + 0.352233 L-Valine + 0.0250106 Bactoprenyl diphosphate + 0.120677 L-Tyrosine + 0.0472019 L-Tryptophan + 0.0162769 dGTP + 0.00280616 fe3 + 0.0761465 L-Cysteine + 0.00280616 TPP + 0.0792636 L-Histidine + 35.5403 H2O + 0.00280616 FAD + 0.179456 L-Serine + 0.00280616 K+ + 0.285438 L-Lysine + 0.00280616 Mg => Biomass + 0.00280616 Dimethylbenzimidazole + 0.00280616 apo-ACP + 40 ADP + 40 H+ + 0.4846 PPi + 39.9972 Phosphate + 0.0250106 Peptidoglycan polymer (n-1 subunits) + 0.00280616 Cobinamide